SRR9206118.asm1 (Gibbons-Lab/2021_microbiome_course_data): Valine, leucine and isoleucine degradation
Organism: an organism or community that the file does not name
9 reactions and 8 genes.
The model file names no subsystems; reactions are grouped by the subsystem or pathway that their identifiers have in BiGG, VMH, KEGG or MetaCyc, so a group may be only a fragment of its pathway.

reaction | equation | compartment | EC | gene rule | PMID
Methylcrotonoyl-CoA carboxylase | 3-Methylbut-2-enoyl-CoA + ATP + Bicarbonate → 3-Methylglutaconyl-CoA + ADP + H+ + Phosphate | cytosol | 6.4.1.4 | k141_69_25 or (k141_69_23 and k141_69_25) | -
Methylglutaconyl-CoA hydratase | 3-Methylglutaconyl-CoA + H2O ⇌ Hydroxymethylglutaryl CoA | cytosol | 4.2.1.18 | - | -
2-oxoisovalerate dehydrogenase (acylating; 4-methyl-2-oxopentaoate) | 4-Methyl-2-oxopentanoate + CoA + NAD+ ⇌ CO2 + Isovaleryl-CoA + NADH | cytosol | 1.2.1.25 | (k141_158_19 and k141_66_29) or (k141_18_39 and k141_66_29) or (k141_66_29 and k141_66_30) or (k141_158_19 and k141_66_29 and k141_66_30) or (k141_18_39 and k141_66_29 and k141_66_30) | -
2-oxoisovalerate dehydrogenase (acylating; 3-methyl-2-oxobutanoate) | 3-Methyl-2-oxobutanoate + CoA + NAD+ → CO2 + Isobutyryl-CoA + NADH | cytosol | 1.2.1.25 | (k141_158_19 and k141_66_29) or (k141_18_39 and k141_66_29) or (k141_66_29 and k141_66_30) or (k141_158_19 and k141_66_29 and k141_66_30) or (k141_18_39 and k141_66_29 and k141_66_30) | -
2-oxoisovalerate dehydrogenase (acylating; 3-methyl-2-oxopentanoate) | (S)-3-Methyl-2-oxopentanoate + CoA + NAD+ → 2-Methylbutanoyl-CoA + CO2 + NADH | cytosol | 1.2.1.25 | (k141_158_19 and k141_66_29) or (k141_18_39 and k141_66_29) or (k141_66_29 and k141_66_30) or (k141_158_19 and k141_66_29 and k141_66_30) or (k141_18_39 and k141_66_29 and k141_66_30) | -
2-oxoisovalerate dehydrogenase (acylating; 3-methyl-2-oxopentanoate) | 2-Methylbutanoyl-CoA + FAD → Trans-2-Methylbut-2-enoyl-CoA + FADH2 | cytosol | 1.3.99.3 | - | -
2 Methylprop 2 enoyl CoA  2 Methylbut 2 enoyl CoA | Trans-2-Methylbut-2-enoyl-CoA + H2O → (S)-3-Hydroxy-2-methylbutyryl-CoA | cytosol | 4.2.1.17 | k141_149_22 | -
3 hydroxyacyl CoA dehydrogenase  2 Methylacetoacetyl CoA | (S)-3-Hydroxy-2-methylbutyryl-CoA + NAD+ ⇌ 2-Methyl-3-acetoacetyl-CoA + H+ + NADH | cytosol | 1.1.1.178, 1.1.1.35 | k141_35_89 | -
2-Methylacetyl-CoA thiolase | 2-Methyl-3-acetoacetyl-CoA + CoA → Acetyl-CoA + Propanoyl-CoA | cytosol | 2.3.1.16, 2.3.1.9 | - | -